One subsystem of 698950.3 (emmamglass/bacterialvaginosis_interactions), a genome-scale metabolic model of Gardnerella vaginalis 284V: 64 reactions.
The model file names no subsystems; reactions are grouped by the subsystem or pathway that their identifiers have in BiGG, VMH, KEGG or MetaCyc, so a group may be only a fragment of its pathway.

1. farnesyl diphosphate transport (mitochondrial)
   Farnesyldiphosphate [extracellular] <=> Farnesyldiphosphate [cytosol]

2. catechol transport via diffusion ( periplasm)
   Catechol [extracellular] <=> Catechol [cytosol]

3. Trans-Rxnbwi-115486.Ce.Maizeexp.D-Ala-D-Ala_D-Ala-D-Ala
   Ala-Ala [extracellular] <=> Ala-Ala [cytosol]

4. Dipeptide transport (ala-his)
   L-ala-L-his [extracellular] <=> L-ala-L-his [cytosol]

5. Fe (III) Reductase (methylmenaquinone 7: 2H per 2 e-)
   2 fe3 [extracellular] + methymenaquinol 7 [extracellular] <=> methylmenaquinone 7 [cytosol] + 2 H+ [cytosol] + 2 Fe2+ [cytosol]

6. Co(III) Reductase: S. oneidensis
   2 Co3+ [extracellular] + methymenaquinol 7 [extracellular] <=> 2 H+ [cytosol] + 2 Co2+ [cytosol] + methylmenaquinone 7 [cytosol]

7. citrate transport in via Co complex
   H+ [extracellular] + Citrate [extracellular] + Co2+ [extracellular] <=> H+ [cytosol] + Citrate [cytosol] + Co2+ [cytosol]

8. JM_Cre_733
   Oxaloacetate [extracellular] + H+ [extracellular] + Citrate [extracellular] <=> Citrate [cytosol] + Oxaloacetate [cytosol] + H+ [cytosol]

9. malate/oxaloacetate shuttle
   Oxaloacetate [extracellular] + L-Malate [extracellular] <=> Oxaloacetate [cytosol] + L-Malate [cytosol]

10. Sulfite Reductase (methylmenaquinone)
   Sulfite [extracellular] + 3 methymenaquinol 7 [extracellular] <=> 3 H2O [cytosol] + H2S [cytosol] + 3 methylmenaquinone 7 [cytosol]

11. Tetrathionate Reductase
   Tetrathionate [extracellular] + methymenaquinol 7 [extracellular] <=> 2 H2S2O3 [cytosol] + methylmenaquinone 7 [cytosol]

12. LalaDgluMdapDala (pentapeptide) transport via diffusion (extracellular to periplasm)
   L-alanine-D-glutamate-meso-2,6-diaminoheptanedioate-D-alanine [extracellular] <=> L-alanine-D-glutamate-meso-2,6-diaminoheptanedioate-D-alanine [cytosol]

13. 3Mop Reversible Trasport
   3MOP [extracellular] <=> 3MOP [cytosol]

14. TRANS-RXN0-480.cp
   Selenocysteine [extracellular] <=> Selenocysteine [cytosol]

15. -
   Malonyl-CoA [extracellular] <=> Malonyl-CoA [cytosol]

16. Quinolinate reversible mitochondrial transport
   Quinolinate [extracellular] <=> Quinolinate [cytosol]

17. dAMP transport via diffusion (extracellular to periplasm)
   dAMP [extracellular] <=> dAMP [cytosol]

18. Dipeptide transport (ala-leu)
   L-ala-L-leu [extracellular] <=> L-ala-L-leu [cytosol]

19. Mitochondrial thiamine pyrophosphate carrier 1
   TPP [extracellular] <=> TPP [cytosol]

20. TRANS-RXN0-479.cp
   Selenite [extracellular] + H2O [extracellular] + ATP [cytosol] <=> ADP [cytosol] + Phosphate [cytosol] + H+ [cytosol] + Selenite [cytosol]

21. Transport of dethiobiotin, mitochondrial
   Dethiobiotin [extracellular] <=> Dethiobiotin [cytosol]

22. sphinganine 1-phosphate endoplasmic reticular transport
   Sphinganine 1-phosphate [extracellular] <=> Sphinganine 1-phosphate [cytosol]

23. sulfite transport via diffusion (extracellular to periplasm)
   Sulfite [extracellular] <=> Sulfite [cytosol]

24. Light_rxn_1
   2 NADPH [cytosol] + O2 [cytosol] + 14 H+ [cytosol] => 12 H+ [extracellular] + 2 H2O [extracellular] + 2 NADP [cytosol]

25. Dipeptide transport (ala-gln)
   L-ala-L-gln [extracellular] <=> L-ala-L-gln [cytosol]

26. TRANS-RXN0-478.cp
   Selenate [extracellular] + H2O [extracellular] + ATP [cytosol] <=> ADP [cytosol] + Phosphate [cytosol] + H+ [cytosol] + Selenate [cytosol]

27. sulfate transport via sodium symport
   2 Na+ [extracellular] + Sulfate [extracellular] <=> Sulfate [cytosol] + 2 Na+ [cytosol]

28. fatty acid peroxisomal transport
   tetracosanoate [extracellular] <=> tetracosanoate [cytosol]

29. manganese transport in via permease (no H+)
   Mn2+ [extracellular] <=> Mn2+ [cytosol]

30. fatty acid peroxisomal transport via ABC system
   Tetradecenoyl-CoA [extracellular] + H2O [extracellular] + ATP [cytosol] <=> Tetradecenoyl-CoA [cytosol] + ADP [cytosol] + Phosphate [cytosol] + H+ [cytosol]

31. glycerophoglycerol transport via diffusion (extracellular to periplasm)
   Glycerophosphoglycerol [extracellular] <=> Glycerophosphoglycerol [cytosol]

32. calcium (Ca+2) transport via diffusion (extracellular to periplasm)
   Ca2+ [extracellular] <=> Ca2+ [cytosol]

33. Chloride/Proton Antiport
   2 Cl- [extracellular] + H+ [extracellular] <=> H+ [cytosol] + 2 Cl- [cytosol]

34. 5-Methyltetrahydrofolate mitochondrial transport via diffusion
   5-Methyltetrahydrofolate [extracellular] <=> 5-Methyltetrahydrofolate [cytosol]

35. Acyl-[acyl-carrier-protein] transporter, mitochondrial
   Acetyl-ACP [extracellular] <=> Acetyl-ACP [cytosol]

36. all-trans-Octaprenyl diphosphate
   Farnesylfarnesylgeraniol [extracellular] <=> Farnesylfarnesylgeraniol [cytosol]

37. Dipeptide transport (met-ala)
   L-met-L-ala [extracellular] <=> L-met-L-ala [cytosol]

38. Acyl-[acyl-carrier-protein] transporter, mitochondrial
   hexadecanoyl-acp [extracellular] <=> hexadecanoyl-acp [cytosol]

39. Fructoselysine transport via proton symport (periplasm)
   fructoselysine [extracellular] + H+ [extracellular] <=> H+ [cytosol] + fructoselysine [cytosol]

40. L-Prolinylglycine transport via diffusion (extracellular to periplasm)
   L-Prolinylglycine [extracellular] <=> L-Prolinylglycine [cytosol]

41. 3-methyl-2-oxobutanoate transport, diffusion, mitochondrial
   3-Methyl-2-oxobutanoate [extracellular] <=> 3-Methyl-2-oxobutanoate [cytosol]

42. magnesium (Mg+2) transport in/out via proton antiport (periplasm)
   2 H+ [extracellular] + Mg [extracellular] <=> 2 H+ [cytosol] + Mg [cytosol]

43. Trans-Rxnbwi-115630.Ce.Maizeexp.Udp-N-Acetyl-D-Glucosamine_Udp-N-Acetyl-D-Glucosamine
   UDP-N-acetylglucosamine [extracellular] <=> UDP-N-acetylglucosamine [cytosol]

44. Trans-Rxnavi-26433.Ce.Brachyexp.Cpd-8065_Cpd-8065
   Verbascose [extracellular] <=> Verbascose [cytosol]

45. Intracellular_FADH2_transport
   FADH2 [extracellular] <=> FADH2 [cytosol]

46. tryptophan uptake
   L-Tryptophan [extracellular] <=> L-Tryptophan [cytosol]

47. sodium independent glutamine/arginine exchange
   L-Arginine [extracellular] + L-Glutamine [extracellular] <=> L-Arginine [cytosol] + L-Glutamine [cytosol]

48. Trans-Rxnbwi-115637.Ce.Maizeexp.Thr_Thr
   H+ [extracellular] + L-Threonine [extracellular] <=> H+ [cytosol] + L-Threonine [cytosol]

49. Trans-Rxnbwi-115637.Ce.Maizeexp.Val_Val
   H+ [extracellular] + L-Valine [extracellular] <=> H+ [cytosol] + L-Valine [cytosol]

50. Cotransport of L-phenylalanine and H+
   2 L-Phenylalanine [extracellular] + 2 H+ [extracellular] <=> 2 L-Phenylalanine [cytosol] + 2 H+ [cytosol]

51. Cotransport of L-serine and H+
   2 L-Serine [extracellular] + 2 H+ [extracellular] <=> 2 L-Serine [cytosol] + 2 H+ [cytosol]

52. -
   L-Glutamate [extracellular] + L-Proline [extracellular] <=> L-Glutamate [cytosol] + L-Proline [cytosol]

53. aspartate-glutamate peroxisomal shuttle
   L-Glutamate [extracellular] + L-Aspartate [extracellular] <=> L-Glutamate [cytosol] + L-Aspartate [cytosol]

54. Cotransport of L-leucine and H+
   2 H+ [extracellular] + 2 L-Leucine [extracellular] <=> 2 H+ [cytosol] + 2 L-Leucine [cytosol]

55. Cotransport of L-alanine and H+
   2 L-Alanine [extracellular] + 2 H+ [extracellular] <=> 2 L-Alanine [cytosol] + 2 H+ [cytosol]

56. L-Lysine Transport Out Via Proton Antiport Reversible
   L-Lysine [extracellular] + H+ [extracellular] <=> L-Lysine [cytosol] + H+ [cytosol]

57. Cotransport of L-histidine and H+
   2 H+ [extracellular] + 2 L-Histidine [extracellular] <=> 2 H+ [cytosol] + 2 L-Histidine [cytosol]

58. D-Glucose Transport Via Pep:Pyr Pts
   D-Glucose [extracellular] + Phosphoenolpyruvate [cytosol] => Pyruvate [cytosol] + D-glucose-6-phosphate [cytosol]

59. Trans-Rxnbwi-115637.Ce.Maizeexp.Tyr_Tyr, EC 2.A.3.1.-
   L-Tyrosine [extracellular] + H+ [extracellular] <=> H+ [cytosol] + L-Tyrosine [cytosol]

60. Cotransport of L-methionine and H+
   2 L-Methionine [extracellular] + 2 H+ [extracellular] <=> 2 L-Methionine [cytosol] + 2 H+ [cytosol]

61. Trans-Rxnbwi-115637.Ce.Maizeexp.Asn_Asn
   H+ [extracellular] + L-Asparagine [extracellular] <=> H+ [cytosol] + L-Asparagine [cytosol]

62. Cotransport of L-glycine and H+
   2 Glycine [extracellular] + 2 H+ [extracellular] <=> 2 Glycine [cytosol] + 2 H+ [cytosol]

63. Cotransport of L-cysteine and H+
   2 H+ [extracellular] + 2 L-Cysteine [extracellular] <=> 2 H+ [cytosol] + 2 L-Cysteine [cytosol]

64. Trans-Rxnbwi-115637.Ce.Maizeexp.Ile_Ile
   H+ [extracellular] + L-Isoleucine [extracellular] <=> H+ [cytosol] + L-Isoleucine [cytosol]

Subsystem: Transport